Lipoic acid metabolism - Streptococcus mutans UA159 (serotype c)
KEGG pathway smu00785
Organism: Streptococcus mutans UA159 (serotype c) (Prokaryotes > Bacteria > Bacilli > Streptococcus)
Projected from a reference pathway through KEGG orthologs, so not all of it need apply to this organism.
Class: Metabolism > Metabolism of cofactors and vitamins

Pyruvate oxidation, pyruvate => acetyl-CoA (module M00307, complete in this genome):
(1) Pyruvate + Thiamin diphosphate => 2-(alpha-Hydroxyethyl)thiamine diphosphate. Pyruvate + Thiamin diphosphate <=> 2-(alpha-Hydroxyethyl)thiamine diphosphate + CO2 (R00014, EC 1.2.4.1). Catalysed by pyruvate dehydrogenase E1 component subunit alpha: adhA (SMU_127); pyruvate dehydrogenase E1 component subunit beta: adhB (SMU_128).
(2) 2-(alpha-Hydroxyethyl)thiamine diphosphate + Enzyme N6-(lipoyl)lysine <=> [Dihydrolipoyllysine-residue acetyltransferase] S-acetyldihydrolipoyllysine + Thiamin diphosphate (R03270, EC 1.2.4.1). Catalysed by pyruvate dehydrogenase E1 component subunit alpha: adhA; pyruvate dehydrogenase E1 component subunit beta: adhB.
(3) [Dihydrolipoyllysine-residue acetyltransferase] S-acetyldihydrolipoyllysine => Acetyl-CoA + Enzyme N6-(dihydrolipoyl)lysine. Acetyl-CoA + Enzyme N6-(dihydrolipoyl)lysine <=> CoA + [Dihydrolipoyllysine-residue acetyltransferase] S-acetyldihydrolipoyllysine (R02569, EC 2.3.1.12). Catalysed by pyruvate dehydrogenase E2 component (dihydrolipoyllysine-residue acetyltransferase): adhC (SMU_129), pdhC (SMU_1421).
* Alternative to steps 1-3: Pyruvate => Acetyl-CoA. Pyruvate + CoA + NAD+ <=> Acetyl-CoA + CO2 + NADH + H+ (R00209, EC 1.2.1.104). Catalysed by pyruvate dehydrogenase E1 component subunit alpha: adhA; pyruvate dehydrogenase E1 component subunit beta: adhB; dihydrolipoyl dehydrogenase: adhD (SMU_130), pdhD (SMU_1424); pyruvate dehydrogenase E2 component (dihydrolipoyllysine-residue acetyltransferase): adhC, pdhC.
(4) Enzyme N6-(dihydrolipoyl)lysine <=> Enzyme N6-(lipoyl)lysine. Enzyme N6-(dihydrolipoyl)lysine + NAD+ <=> Enzyme N6-(lipoyl)lysine + NADH + H+ (R07618, EC 1.8.1.4). Catalysed by dihydrolipoyl dehydrogenase: adhD, pdhD.

Further reactions:
* Dihydrolipoylprotein <=> Lipoylprotein. Dihydrolipoylprotein + NAD+ <=> Lipoylprotein + NADH + H+ (R03815, EC 1.8.1.4). Catalysed by dihydrolipoyl dehydrogenase: adhD, pdhD.
* (R)-Lipoate => Lipoyl-AMP. ATP + (R)-Lipoate <=> Diphosphate + Lipoyl-AMP (R07770, EC 6.3.1.20). Catalysed by lipoate---protein ligase: lplA (SMU_131).
* Octanoic acid => [Lipoyl-carrier protein E2]-N6-octanoyl-L-lysine. ATP + Octanoic acid + Lipoyl-carrier protein E2 <=> [Lipoyl-carrier protein E2]-N6-octanoyl-L-lysine + AMP + Diphosphate (R12429, EC 6.3.1.20). Catalysed by lipoate---protein ligase: lplA.
* (R)-Lipoate => Lipoylprotein. ATP + (R)-Lipoate + Glycine cleavage system H <=> Lipoylprotein + AMP + Diphosphate (R12433, EC 6.3.1.20). Catalysed by lipoate---protein ligase: lplA.
* Dihydrolipoate => Dihydrolipoyl-AMP. ATP + Dihydrolipoate <=> Dihydrolipoyl-AMP + Diphosphate (R12434). Catalysed by lipoate---protein ligase: lplA.
* (R)-Lipoate => Enzyme N6-(lipoyl)lysine. ATP + (R)-Lipoate + Lipoyl-carrier protein E2 <=> Enzyme N6-(lipoyl)lysine + AMP + Diphosphate (R12449, EC 6.3.1.20). Catalysed by lipoate---protein ligase: lplA.

Modules complete in this genome:
* Pyruvate oxidation, pyruvate => acetyl-CoA (M00307)
